Cardiolipin Biosynthesis CL(20:0/20:4(5Z,8Z,11Z,14Z)/20:4(5Z,8Z,11Z,14Z)/20:4(5Z,8Z,11Z,14Z)) (SMP0099956, PW100979)

Organism: Drosophila melanogaster
Category: Metabolite Pathway / Metabolic

Summary:
Cardiolipin (CL) is an important component of the inner mitochondrial membrane where it constitutes about 20% of the total lipid composition. It is essential for the optimal function of numerous enzymes that are involved in mitochondrial energy metabolism (Wikipedia). Cardiolipin biosynthesis occurs mainly in the mitochondria, but there also exists an alternative synthesis route for CDP-diacylglycerol that takes place in the endoplasmic reticulum. This second route may supplement this pathway. All membrane-localized enzymes are coloured dark green in the image. First, dihydroxyacetone phosphate (or glycerone phosphate) from glycolysis is used by the cytosolic enzyme glycerol-3-phosphate dehydrogenase [NAD(+)] to synthesize sn-glycerol 3-phosphate. Second, the mitochondrial outer membrane enzyme glycerol-3-phosphate acyltransferase esterifies an acyl-group to the sn-1 position of sn-glycerol 3-phosphate to form 1-acyl-sn-glycerol 3-phosphate (lysophosphatidic acid or LPA). Third, the enzyme 1-acyl-sn-glycerol-3-phosphate acyltransferase converts LPA into phosphatidic acid (PA or 1,2-diacyl-sn-glycerol 3-phosphate) by esterifying an acyl-group to the sn-2 position of the glycerol backbone. PA is then transferred to the inner mitochondrial membrane to continue cardiolipin synthesis. Fourth, magnesium-dependent phosphatidate cytidylyltransferase catalyzes the conversion of PA into CDP-diacylglycerol. Fifth, CDP-diacylglycerol--glycerol-3-phosphate 3-phosphatidyltransferase synthesizes phosphatidylglycerophosphate (PGP). Sixth, phosphatidylglycerophosphatase and protein-tyrosine phosphatase dephosphorylates PGP to form phosphatidylglycerol (PG). Last, cardiolipin synthase catalyzes the synthesis of cardiolipin by transferring a phosphatidyl group from a second CDP-diacylglycerol to PG. It requires a divalent metal cation cofactor.

Steps:
1. NADH + Dihydroxyacetone phosphate + Hydrogen Ion => NAD + Glycerol 3-phosphate; catalysed by Glycerol-3-phosphate dehydrogenase [NAD(+)], cytoplasmic (Gpdh)
2. Eicosanoyl-CoA + Glycerol 3-phosphate => Coenzyme A + LPA(20:0/0:0); catalysed by BcDNA.GH07066 (mino)
3. LPA(20:0/0:0) + Arachidonyl-CoA => Coenzyme A + PA(20:0/20:4(5Z,8Z,11Z,14Z)); catalysed by 1-acyl-sn-glycerol-3-phosphate acyltransferase (Agpat1)
4. Transport: PA(20:0/20:4(5Z,8Z,11Z,14Z)) [Mitochondrial Outer Membrane] => PA(20:0/20:4(5Z,8Z,11Z,14Z)) [Mitochondrial Inner Membrane]
5. PA(20:0/20:4(5Z,8Z,11Z,14Z)) + Cytidine triphosphate => Pyrophosphate + CDP-DG(20:0/20:4(5Z,8Z,11Z,14Z)); catalysed by Phosphatidate cytidylyltransferase (CdsA-RA); EC 2.7.7.41
6. CDP-DG(20:0/20:4(5Z,8Z,11Z,14Z)) + Glycerol 3-phosphate => Cytidine monophosphate + PGP(20:0/20:4(5Z,8Z,11Z,14Z)); catalysed by CDP-diacylglycerol--glycerol-3-phosphate 3-phosphatidyltransferase (PL D); EC 2.7.8.5
7. Water + PGP(20:0/20:4(5Z,8Z,11Z,14Z)) => PG(20:0/20:4(5Z,8Z,11Z,14Z)) + Phosphate; catalysed by Phosphatidylglycerophosphatase and protein-tyrosine phosphatase 1 (PTPMT1)
8. PG(20:0/20:4(5Z,8Z,11Z,14Z)) + CDP-DG(20:4(5Z,8Z,11Z,14Z)/20:4(5Z,8Z,11Z,14Z)) => Cytidine monophosphate + CL(20:0/20:4(5Z,8Z,11Z,14Z)/20:4(5Z,8Z,11Z,14Z)/20:4(5Z,8Z,11Z,14Z)); catalysed by Probable cardiolipin synthase (CMP-forming) (CLS)

Linked pathways:
Glycolysis via Dihydroxyacetone phosphate

Proteins:
Phosphatidate cytidylyltransferase (CdsA-RA, B6IDT4); BcDNA.GH07066 (mino, Q9Y137); 1-acyl-sn-glycerol-3-phosphate acyltransferase (Agpat1, Q9VYJ4); Glycerol-3-phosphate dehydrogenase [NAD(+)], cytoplasmic (Gpdh, Q9VML0); CDP-diacylglycerol--glycerol-3-phosphate 3-phosphatidyltransferase (PL D, Q9VE36); Phosphatidylglycerophosphatase and protein-tyrosine phosphatase 1 (PTPMT1, Q9VCI6); Probable cardiolipin synthase (CMP-forming) (CLS, Q9VBN4)

Metabolites:
Arachidonyl-CoA; CDP-DG(20:0/20:4(5Z,8Z,11Z,14Z)); CDP-DG(20:4(5Z,8Z,11Z,14Z)/20:4(5Z,8Z,11Z,14Z)); CL(20:0/20:4(5Z,8Z,11Z,14Z)/20:4(5Z,8Z,11Z,14Z)/20:4(5Z,8Z,11Z,14Z)); Coenzyme A; Cytidine monophosphate; Cytidine triphosphate; Dihydroxyacetone phosphate; Eicosanoyl-CoA; Glycerol 3-phosphate; Hydrogen Ion; LPA(20:0/0:0); NAD; NADH; PA(20:0/20:4(5Z,8Z,11Z,14Z)); PG(20:0/20:4(5Z,8Z,11Z,14Z)); PGP(20:0/20:4(5Z,8Z,11Z,14Z)); Phosphate; Pyrophosphate; Water

References:
PMID 21676256, PMID 22409430, PMID 21985965, PMID 10731132, PMID 12537568, PMID 12537572